16bestgem Thalassiosira pseudonana: thiazole component of thiamine diphosphate biosynthesis I
Organism: Thalassiosira pseudonana
3 reactions and 5 genes.

1. 1-Deoxy-D-xylulose-5-phosphate pyruvate-lyase (carboxylating) (DXS-RXN)
   H+ + pyruvate + D-glyceraldehyde 3-phosphate → 1-deoxy-D-xylulose 5-phosphate + CO2  (cytosol)
   Genes: (THAPS_270312) or (THAPSDRAFT_21175)

2. thiazole synthase (THIAZOLSYN2-RXN)
   a thiocarboxylated-[ThiS sulfur-carrier protein] + 1-deoxy-D-xylulose 5-phosphate + 2-iminoacetate → 2-[(2R,5Z)-2-carboxy-4-methylthiazol-5(2H)-ylidene]ethyl phosphate + 2 H2O + a [ThiS sulfur-carrier protein]  (cytosol)
   Genes: THAPSDRAFT_bd1620

3. cysteine:[ThiI sulfur-carrier protein]-L-cysteine sulfurtransferase desulfurase (RXN-9787)
   L-cysteine + a [ThiI sulfur-carrier protein]-L-cysteine → L-alanine + a [ThiI sulfur-carrier protein]-S-sulfanyl-L-cysteine  (cytosol)
   Genes: (THAPSDRAFT_240) or (THAPSDRAFT_21685)

Genes: THAPS_270312, THAPSDRAFT_21175, THAPSDRAFT_240, THAPSDRAFT_21685, THAPSDRAFT_bd1620